Model Exported from COBRA Toolbox (emilpaulitz/PCM): MetaCyc:L-serine biosynthesis I
Organism: Arabidopsis thaliana
3 reactions and 17 genes.

- H2O, water + O-Phosphoserine -> Orthophosphate + Serine in the chloroplast. O-phospho-L-serine phosphohydrolase (EC 3.1.3.3), encoded by CFC21_015839 or CFC21_028546 or CFC21_096692 or CFC21_101693 or CFC21_108102.
- Nicotinamide adenine dinucleotide + 3-Phosphoglycerate <-> Nicotinamide adenine dinucleotide - reduced + H+, proton + 3-Phosphohydroxypyruvate in the chloroplast. 3-Phospho-D-glycerate:NAD+ 2-oxidoreductase (EC 1.1.1.95), encoded by CFC21_002293 or CFC21_011948 or CFC21_034722 or CFC21_041180 or CFC21_100124 or CFC21_102390 or CFC21_105200 or CFC21_111337 or lcl_CM022214.1_prot_KAF7004313.1_6368.
- alpha-Ketoglutarate, 2-Oxoglutarate + O-Phosphoserine <-> Glutamate + 3-Phosphohydroxypyruvate in the chloroplast. 3-Phosphoserine:2-oxoglutarate aminotransferase (EC 2.6.1.52), encoded by CFC21_051100 or CFC21_058701 or CFC21_062779.

Genes: CFC21_015839, CFC21_028546, CFC21_096692, CFC21_101693, CFC21_108102, CFC21_002293, CFC21_011948, CFC21_034722, CFC21_041180, CFC21_100124, CFC21_102390, CFC21_105200, CFC21_111337, lcl_CM022214.1_prot_KAF7004313.1_6368, CFC21_051100, CFC21_058701, CFC21_062779